Path2Models BMID000000140553: Fatty acid degradation
Organism: Bacillus megaterium (strain ATCC 12872 / QMB1551)
32 reactions and 49 genes.
The model assigns no subsystems; reactions are grouped by the KEGG pathway of their KEGG reaction, so a group may be only a fragment of its pathway. Arrows are two-way because the pipeline did not curate directions.

1. (S)-3-Hydroxybutanoyl-CoA hydro-lyase (MNXR1863_i), EC 4.2.1.-, 4.2.1.116, 4.2.1.17, 4.2.1.55
   H2O + crotonoyl-CoA(4-) <-> (S)-3-hydroxybutanoyl-CoA(4-)  (intracellular)
   Genes: BMQ_4732 or MetaCyc_GHSY_5007_MONOMER
   KEGG R03026

2. (S)-3-Hydroxybutanoyl-CoA:NAD+ oxidoreductase (MNXR2899_i), EC 1.1.1.157, 1.1.1.211, 1.1.1.35
   H(+) + NADH(2-) + acetoacetyl-CoA(4-) <-> (S)-3-hydroxybutanoyl-CoA(4-) + NAD(+)  (intracellular)
   Genes: BMQ_5007 or BMQ_2357 or BMQ_5184
   KEGG R01975

3. (S)-hydroxyhexanoyl-CoA:NAD+ oxidoreductase (MNXR2901_i), EC 1.1.1.211, 1.1.1.35
   H(+) + NADH(2-) + 3-oxohexanoyl-CoA <-> (S)-3-hydroxyhexanoyl-CoA + NAD(+)  (intracellular)
   Genes: BMQ_5007
   KEGG R04748

4. (S)-Hydroxyhexanoyl-CoA hydro-lyase (MNXR1866_i), EC 4.2.1.-, 4.2.1.17, 4.2.1.74
   H2O + trans-hex-2-enoyl-CoA <-> (S)-3-hydroxyhexanoyl-CoA  (intracellular)
   Genes: BMQ_4732
   KEGG R04749

5. (S)-hydroxyoctanoyl-CoA:NAD+ oxidoreductase (MNXR2902_i), EC 1.1.1.211, 1.1.1.35
   H(+) + NADH(2-) + 3-oxooctanoyl-CoA <-> (S)-3-hydroxyoctanoyl-CoA + NAD(+)  (intracellular)
   Genes: BMQ_5007
   KEGG R04745

6. (S)-Hydroxyoctanoyl-CoA hydro-lyase (MNXR1867_i), EC 4.2.1.17, 4.2.1.74
   H2O + trans-oct-2-enoyl-CoA <-> (S)-3-hydroxyoctanoyl-CoA  (intracellular)
   Genes: BMQ_4732
   KEGG R04746

7. (S)-hydroxydecanoyl-CoA:NAD+ oxidoreductase (MNXR2903_i), EC 1.1.1.211, 1.1.1.35
   H(+) + NADH(2-) + 3-oxodecanoyl-CoA <-> (S)-3-hydroxydecanoyl-CoA + NAD(+)  (intracellular)
   Genes: BMQ_5007
   KEGG R04743

8. (S)-Hydroxydecanoyl-CoA hydro-lyase (MNXR1868_i), EC 4.2.1.17, 4.2.1.74
   H2O + trans-dec-2-enoyl-CoA <-> (S)-3-hydroxydecanoyl-CoA  (intracellular)
   Genes: BMQ_4732 or MetaCyc_GHSY_5007_MONOMER or MetaCyc_GHSY_572_MONOMER or MetaCyc_GHSY_610_MONOMER or MetaCyc_GHSY_2358_MONOMER or MetaCyc_GHSY_2364_MONOMER or MetaCyc_GHSY_4292_MONOMER
   KEGG R04744

9. (S)-3-hydroxydodecanoyl-CoA:NAD+ oxidoreductase (MNXR2904_i), EC 1.1.1.211, 1.1.1.35
   H(+) + NADH(2-) + 3-oxolauroyl-CoA <-> (S)-3-hydroxylauroyl-CoA + NAD(+)  (intracellular)
   Genes: BMQ_5007
   KEGG R04741

10. (S)-3-Hydroxydodecanoyl-CoA hydro-lyase (MNXR1869_i), EC 4.2.1.17, 4.2.1.74
   H2O + trans-dodec-2-enoyl-CoA(4-) <-> (S)-3-hydroxylauroyl-CoA  (intracellular)
   Genes: BMQ_4732
   KEGG R04170

11. primary_alcohol:NAD+ oxidoreductase (MNXR5765_i), EC 1.1.1.1, 1.1.1.71
   H(+) + NADH(2-) + aldehyde <-> NAD(+) + a primary alcohol  (intracellular)
   Genes: BMQ_1767 or BMQ_3722 or MetaCyc_GHSY_1767_MONOMER or MetaCyc_GHSY_3199_MONOMER or MetaCyc_GHSY_397_MONOMER or MetaCyc_GHSY_404_MONOMER or MetaCyc_GHSY_823_MONOMER or MetaCyc_GHSY_903_MONOMER or MetaCyc_GHSY_2383_MONOMER or MetaCyc_GHSY_2764_MONOMER or MetaCyc_GHSY_2807_MONOMER or MetaCyc_GHSY_4945_MONOMER or MetaCyc_GHSY_5107_MONOMER
   KEGG R00623, R07326

12. (S)-3-Hydroxytetradecanoyl-CoA:NAD+ oxidoreductase (MNXR2905_i), EC 1.1.1.211, 1.1.1.35
   H(+) + NADH(2-) + 3-oxotetradecanoyl-CoA <-> (S)-3-hydroxytetradecanoyl-CoA + NAD(+)  (intracellular)
   Genes: BMQ_5007
   KEGG R04739

13. (S)-3-Hydroxytetradecanoyl-CoA hydro-lyase (MNXR1870_i), EC 4.2.1.17, 4.2.1.74
   H2O + trans-tetradec-2-enoyl-CoA <-> (S)-3-hydroxytetradecanoyl-CoA  (intracellular)
   Genes: BMQ_4732
   KEGG R04740

14. Aldehyde:NAD+ oxidoreductase (MNXR5569_i), EC 1.2.1.3, 1.2.1.5
   H2O + aldehyde + NAD(+) <-> 2 H(+) + NADH(2-) + fatty acid anion  (intracellular)
   Genes: BMQ_1564 or BMQ_1891 or BMQ_2140 or BMQ_2374 or BMQ_3373 or MetaCyc_GHSY_952_MONOMER or MetaCyc_GHSY_978_MONOMER or MetaCyc_GHSY_1851_MONOMER or MetaCyc_GHSY_2038_MONOMER or MetaCyc_GHSY_2140_MONOMER or MetaCyc_GHSY_2374_MONOMER or MetaCyc_GHSY_3373_MONOMER or MetaCyc_GHSY_3590_MONOMER or MetaCyc_GHSY_3643_MONOMER or MetaCyc_GHSY_1564_MONOMER or MetaCyc_GHSY_1891_MONOMER
   KEGG R00538, R00631

15. Fatty acid,reduced-flaboprotein:oxygen oxidoreductase (RH-hydroxylating or -epoxidizing) (MNXR59605_i), EC 1.14.14.1
   2-hydroxy fatty acid + H2O + an oxidized flavoprotein <-> a reduced flavoprotein + dioxygen + fatty acid anion  (intracellular)
   Genes: BMQ_3237
   KEGG R04121

16. (S)-3-Hydroxyhexadecanoyl-CoA:NAD+ oxidoreductase (MNXR2906_i), EC 1.1.1.211, 1.1.1.35
   H(+) + NADH(2-) + 3-oxopalmitoyl-CoA(4-) <-> NAD(+) + (S)-3-hydroxypalmitoyl-CoA  (intracellular)
   Genes: BMQ_5007
   KEGG R04737

17. (S)-3-Hydroxyhexadecanoyl-CoA hydro-lyase (MNXR1871_i), EC 4.2.1.17, 4.2.1.74
   H2O + (E)-hexadec-2-enoyl-CoA <-> (S)-3-hydroxypalmitoyl-CoA  (intracellular)
   Genes: BMQ_4732
   KEGG R04738

18. Butanoyl-CoA:oxygen 2-oxidoreductase (MNXR54960_i), EC 1.3.3.6, 1.3.8.1, 1.3.8.7, 1.3.99.-, 1.3.99.2, 1.3.99.3
   H(+) + crotonoyl-CoA(4-) + FADH2 <-> H(+) + butanoyl-CoA + FAD  (intracellular)
   Genes: BMQ_2353
   KEGG R01175

19. butanoyl-CoA:acetyl-CoA C-butanoyltransferase (MNXR343_i), EC 2.3.1.155, 2.3.1.16, 2.3.1.9
   CoA + 3-oxohexanoyl-CoA <-> acetyl-CoA(4-) + butanoyl-CoA  (intracellular)
   Genes: BMQ_2371 or BMQ_2497 or BMQ_4407 or BMQ_5185 or BMQ_5006
   KEGG R01177

20. Hexanoyl-CoA:acetyl-CoA C-acyltransferase (MNXR344_i), EC 2.3.1.155, 2.3.1.16, 2.3.1.9
   CoA + 3-oxooctanoyl-CoA <-> acetyl-CoA(4-) + hexanoyl-CoA  (intracellular)
   Genes: BMQ_5006
   KEGG R04747

21. Octanoyl-CoA:acetyl-CoA C-acyltransferase (MNXR345_i), EC 2.3.1.155, 2.3.1.16, 2.3.1.9
   CoA + 3-oxodecanoyl-CoA <-> acetyl-CoA(4-) + octanoyl-CoA(4-)  (intracellular)
   Genes: BMQ_5006
   KEGG R03778

22. Decanoyl-CoA:acetyl-CoA C-acyltransferase (MNXR346_i), EC 2.3.1.155, 2.3.1.16, 2.3.1.9
   CoA + 3-oxolauroyl-CoA <-> acetyl-CoA(4-) + decanoyl-CoA  (intracellular)
   Genes: BMQ_5006
   KEGG R04742

23. Lauroyl-CoA:acetyl-CoA C-acyltransferase (MNXR347_i), EC 2.3.1.155, 2.3.1.16, 2.3.1.9
   CoA + 3-oxotetradecanoyl-CoA <-> acetyl-CoA(4-) + lauroyl-CoA(4-)  (intracellular)
   Genes: BMQ_5006
   KEGG R03858

24. myristoyl-CoA:acetylCoA C-myristoyltransferase (MNXR348_i), EC 2.3.1.155, 2.3.1.16, 2.3.1.9
   CoA + 3-oxopalmitoyl-CoA(4-) <-> acetyl-CoA(4-) + myristoyl-CoA(4-)  (intracellular)
   Genes: BMQ_5006
   KEGG R03991

25. Acetyl-CoA:acetyl-CoA C-acetyltransferase (MNXR341_i), EC 2.3.1.16, 2.3.1.9
   CoA + acetoacetyl-CoA(4-) <-> 2 acetyl-CoA(4-)  (intracellular)
   Genes: BMQ_2371 or BMQ_2497 or BMQ_4407 or BMQ_5185
   KEGG R00238

26. Tetradecanoyl-CoA:(acceptor) 2,3-oxidoreductase (MNXR54965_i), EC 1.3.3.6, 1.3.8.7, 1.3.8.8, 1.3.8.9, 1.3.99.-, 1.3.99.13, 1.3.99.3
   H(+) + myristoyl-CoA(4-) + FAD <-> H(+) + FADH2 + trans-tetradec-2-enoyl-CoA  (intracellular)
   Genes: BMQ_2353
   KEGG R03990

27. Lauroyl-CoA:(acceptor) 2,3-oxidoreductase (MNXR54964_i), EC 1.3.3.6, 1.3.8.7, 1.3.8.8, 1.3.99.-, 1.3.99.13, 1.3.99.3
   H(+) + lauroyl-CoA(4-) + FAD <-> H(+) + FADH2 + trans-dodec-2-enoyl-CoA(4-)  (intracellular)
   Genes: BMQ_2353
   KEGG R03857

28. Decanoyl-CoA:(acceptor) 2,3-oxidoreductase (MNXR54963_i), EC 1.3.3.6, 1.3.8.7, 1.3.8.8, 1.3.99.-, 1.3.99.13, 1.3.99.3
   H(+) + FADH2 + trans-dec-2-enoyl-CoA <-> H(+) + decanoyl-CoA + FAD  (intracellular)
   Genes: BMQ_2353
   KEGG R04754

29. Octanoyl-CoA:oxygen 2-oxidoreductase (MNXR54962_i), EC 1.3.3.6, 1.3.8.7, 1.3.8.8, 1.3.99.-, 1.3.99.13, 1.3.99.3
   H(+) + octanoyl-CoA(4-) + FAD <-> H(+) + FADH2 + trans-oct-2-enoyl-CoA  (intracellular)
   Genes: BMQ_2353
   KEGG R03777

30. Hexanoyl-CoA:(acceptor) 2,3-oxidoreductase (MNXR54961_i), EC 1.3.3.6, 1.3.8.1, 1.3.8.7, 1.3.8.8, 1.3.99.-, 1.3.99.13, 1.3.99.2, 1.3.99.3
   H(+) + FADH2 + trans-hex-2-enoyl-CoA <-> H(+) + hexanoyl-CoA + FAD  (intracellular)
   Genes: BMQ_2353
   KEGG R04751

31. Palmitoyl-CoA:oxygen 2-oxidoreductase (MNXR54966_i), EC 1.3.3.6, 1.3.8.7, 1.3.8.8, 1.3.8.9, 1.3.99.-, 1.3.99.13, 1.3.99.3
   H(+) + palmitoyl-CoA + FAD <-> H(+) + FADH2 + (E)-hexadec-2-enoyl-CoA  (intracellular)
   Genes: BMQ_2353
   KEGG R01279

32. Palmitate:CoA ligase (AMP-forming) (MNXR2003_i), EC 6.2.1.12, 6.2.1.3
   diphosphate(3-) + AMP + palmitoyl-CoA <-> palmitate + CoA + ATP  (intracellular)
   Genes: BMQ_0609 or BMQ_2355 or BMQ_4734
   KEGG R01280

Genes: BMQ_5007, BMQ_2357, BMQ_5184, BMQ_4732, MetaCyc_GHSY_5007_MONOMER, BMQ_2353, BMQ_2371, BMQ_2497, BMQ_4407, BMQ_5185, BMQ_5006, MetaCyc_GHSY_572_MONOMER, MetaCyc_GHSY_610_MONOMER, MetaCyc_GHSY_2358_MONOMER, MetaCyc_GHSY_2364_MONOMER, MetaCyc_GHSY_4292_MONOMER, BMQ_1767, BMQ_3722, MetaCyc_GHSY_1767_MONOMER, MetaCyc_GHSY_3199_MONOMER, MetaCyc_GHSY_397_MONOMER, MetaCyc_GHSY_404_MONOMER, MetaCyc_GHSY_823_MONOMER, MetaCyc_GHSY_903_MONOMER, MetaCyc_GHSY_2383_MONOMER, MetaCyc_GHSY_2764_MONOMER, MetaCyc_GHSY_2807_MONOMER, MetaCyc_GHSY_4945_MONOMER, MetaCyc_GHSY_5107_MONOMER, BMQ_1564, BMQ_1891, BMQ_2140, BMQ_2374, BMQ_3373, MetaCyc_GHSY_952_MONOMER, MetaCyc_GHSY_978_MONOMER, MetaCyc_GHSY_1851_MONOMER, MetaCyc_GHSY_2038_MONOMER, MetaCyc_GHSY_2140_MONOMER, MetaCyc_GHSY_2374_MONOMER, MetaCyc_GHSY_3373_MONOMER, MetaCyc_GHSY_3590_MONOMER, MetaCyc_GHSY_3643_MONOMER, MetaCyc_GHSY_1564_MONOMER, MetaCyc_GHSY_1891_MONOMER, BMQ_3237, BMQ_0609, BMQ_2355, BMQ_4734